Cardiolipin Biosynthesis CL(a-13:0/i-20:0/i-14:0/a-17:0) (SMP0047981, PW048887)

Organism: Homo sapiens
Category: Disease

Summary
Cardiolipin (CL) is an important component of the inner mitochondrial membrane where it constitutes about 20% of the total lipid composition. It is essential for the optimal function of numerous enzymes that are involved in mitochondrial energy metabolism. (Wikipedia) Cardiolipin biosynthesis occurs mainly in the mitochondria, but there also exists an alternative synthesis route for CDP-diacylglycerol that takes place in the endoplasmic reticulum. This second route may supplement this pathway. All membrane-localized enzymes are coloured dark green in the image. First, dihydroxyacetone phosphate (or glycerone phosphate) from glycolysis is used by the cytosolic enzyme glycerol-3-phosphate dehydrogenase [NAD(+)] to synthesize sn-glycerol 3-phosphate. Second, the mitochondrial outer membrane enzyme glycerol-3-phosphate acyltransferase esterifies an acyl-group to the sn-1 position of sn-glycerol 3-phosphate to form 1-acyl-sn-glycerol 3-phosphate (lysophosphatidic acid or LPA). Third, the enzyme 1-acyl-sn-glycerol-3-phosphate acyltransferase converts LPA into phosphatidic acid (PA or 1,2-diacyl-sn-glycerol 3-phosphate) by esterifying an acyl-group to the sn-2 position of the glycerol backbone. PA is then transferred to the inner mitochondrial membrane to continue cardiolipin synthesis. Fourth, magnesium-dependent phosphatidate cytidylyltransferase catalyzes the conversion of PA into CDP-diacylglycerol. Fifth, CDP-diacylglycerol--glycerol-3-phosphate 3-phosphatidyltransferase synthesizes phosphatidylglycerophosphate (PGP). Sixth, phosphatidylglycerophosphatase and protein-tyrosine phosphatase dephosphorylates PGP to form phosphatidylglycerol (PG). Last, cardiolipin synthase catalyzes the synthesis of cardiolipin by transferring a phosphatidyl group from a second CDP-diacylglycerol to PG. It requires a divalent metal cation cofactor. Newly synthesized cardiolipins undergo remodeling, a process carried out by the enzyme tafazzin. A mutated tafazzin gene disrupts this post-synthetic remodeling and causes Barth syndrome (BTHS), an X-linked human disease (PMID: 16973164). BTHS patients seem to lack acyl specificity and consequently, many potential cardiolipin species can exist (PMID: 16226238).

Proteins
Phosphatidate cytidylyltransferase 2 (CDS2, O95674); Cardiolipin synthase (CRLS1, Q9UJA2); CDP-diacylglycerol--glycerol-3-phosphate 3-phosphatidyltransferase, mitochondrial (PGS1, Q32NB8); Glycerol-3-phosphate acyltransferase 1, mitochondrial (GPAM, Q9HCL2); Glycerol-3-phosphate dehydrogenase [NAD(+)], cytoplasmic (GPD1, P21695); Phosphatidylglycerophosphatase and protein-tyrosine phosphatase 1 (PTPMT1, Q8WUK0); 1-acyl-sn-glycerol-3-phosphate acyltransferase epsilon (AGPAT5, Q9NUQ2)

Metabolites
Anteisotridecanoyl-CoA; CDP-DG(a-13:0/i-20:0); CDP-DG(i-14:0/a-17:0); CL(a-13:0/i-20:0/i-14:0/a-17:0); Coenzyme A; Cytidine monophosphate; Cytidine triphosphate; Dihydroxyacetone phosphate; Glycerol 3-phosphate; Hydrogen Ion; Isoeicosanoyl-CoA; LPA(a-13:0/0:0); NAD; NADH; PA(a-13:0/i-20:0); PG(a-13:0/i-20:0); PGP(a-13:0/i-20:0); Phosphate; Pyrophosphate; Water

Steps
1. NADH + Dihydroxyacetone phosphate + Hydrogen Ion => NAD + Glycerol 3-phosphate; enzyme: Glycerol-3-phosphate dehydrogenase [NAD(+)], cytoplasmic (GPD1)
2. Anteisotridecanoyl-CoA + Glycerol 3-phosphate => Coenzyme A + LPA(a-13:0/0:0); enzyme: Glycerol-3-phosphate acyltransferase 1, mitochondrial (GPAM)
3. LPA(a-13:0/0:0) + Isoeicosanoyl-CoA => Coenzyme A + PA(a-13:0/i-20:0); enzyme: 1-acyl-sn-glycerol-3-phosphate acyltransferase epsilon (AGPAT5)
4. Cytidine triphosphate + PA(a-13:0/i-20:0) => CDP-DG(a-13:0/i-20:0) + Pyrophosphate; enzyme: Phosphatidate cytidylyltransferase 2 (CDS2); EC 2.7.7.41
5. CDP-DG(a-13:0/i-20:0) + Glycerol 3-phosphate => Cytidine monophosphate + PGP(a-13:0/i-20:0); enzyme: CDP-diacylglycerol--glycerol-3-phosphate 3-phosphatidyltransferase, mitochondrial (PGS1); EC 2.7.8.5
6. Water + PGP(a-13:0/i-20:0) => PG(a-13:0/i-20:0) + Phosphate; enzyme: Phosphatidylglycerophosphatase and protein-tyrosine phosphatase 1 (PTPMT1)
7. PG(a-13:0/i-20:0) + CDP-DG(i-14:0/a-17:0) => Cytidine monophosphate + CL(a-13:0/i-20:0/i-14:0/a-17:0); enzyme: Cardiolipin synthase (CRLS1)

Linked pathways
Glycolysis via Dihydroxyacetone phosphate

References
PMID 16678169, PMID 21173190, PMID 22409430, PMID 18238778, PMID 16460752, PMID 24549054, PMID 7772607, PMID 14702039, PMID 17974005